P3_G9 (Mvgnu/glyclact): Cofactor and Prosthetic Group Biosynthesis
Organism: an organism or community that the file does not name
110 reactions and 120 genes.
The model file names no subsystems; reactions are grouped by the subsystem or pathway that their identifiers have in BiGG, VMH, KEGG or MetaCyc, so a group may be only a fragment of its pathway.

1. P-aminobenzoyl-glutamate hydrolase
   4-aminobenzoyl-glutamate + H2O <=> 4-Aminobenzoate + L-Glutamate  (cytosol)
   Genes: FAFGDGMC_04633

2. Dihydropteroate synthase, EC 2.5.1.15
   4-Aminobenzoate + 6-hydroxymethyl-dihydropterin pyrophosphate => Dihydropteroate + Diphosphate  (cytosol)
   Genes: FAFGDGMC_05656

3. Dihydrofolate synthase, EC 6.3.2.12, 6.3.2.17
   ATP + Dihydropteroate + L-Glutamate => ADP + 7,8-Dihydrofolate + H+ + Phosphate  (cytosol)
   Genes: FAFGDGMC_04974

4. Dihydrofolate reductase, EC 1.5.1.3
   7,8-Dihydrofolate + H+ + NADPH <=> NADP+ + 5,6,7,8-Tetrahydrofolate  (cytosol)
   Genes: FAFGDGMC_00216 or FAFGDGMC_02554 or FAFGDGMC_04569

5. Glutamyl-tRNA synthetase, EC 6.1.1.17, 6.1.1.24
   ATP + L-Glutamate + TRNA (Glu) => AMP + L-Glutamyl-tRNA(Glu) + Diphosphate  (cytosol)
   Genes: FAFGDGMC_02647 or FAFGDGMC_06144

6. Glutamyl-tRNA reductase, EC 1.2.1.70
   L-Glutamyl-tRNA(Glu) + H+ + NADPH => L-Glutamate 1-semialdehyde + NADP+ + TRNA (Glu)  (cytosol)
   Genes: FAFGDGMC_04961

7. Glutamate-1-semialdehyde aminotransferase, EC 5.4.3.8
   L-Glutamate 1-semialdehyde <=> 5-Amino-4-oxopentanoate  (cytosol)
   Genes: FAFGDGMC_00768 or FAFGDGMC_01844 or FAFGDGMC_04967

8. Porphobilinogen synthase, EC 4.2.1.24
   2 5-Amino-4-oxopentanoate => 2 H2O + H+ + Porphobilinogen  (cytosol)
   Genes: FAFGDGMC_04966

9. Hydroxymethylbilane synthase, EC 2.5.1.61, 4.3.1.8
   H2O + 4 Porphobilinogen => Hydroxymethylbilane + 4 Ammonium  (cytosol)
   Genes: FAFGDGMC_04964

10. Uroporphyrinogen-III synthase, EC 4.2.1.75
   Hydroxymethylbilane => H2O + Uroporphyrinogen III  (cytosol)
   Genes: FAFGDGMC_04965

11. Uroporphyrinogen methyltransferase, EC 2.1.1.107
   2 S-Adenosyl-L-methionine + Uroporphyrinogen III => 2 S-Adenosyl-L-homocysteine + Dihydrosirohydrochlorin + H+  (cytosol)
   Genes: FAFGDGMC_03531 or FAFGDGMC_04965 or FAFGDGMC_05715

12. Sirohydrochlorin dehydrogenase (NAD), EC 1.3.1.76
   Dihydrosirohydrochlorin + NAD+ => H+ + NADH + Sirohydrochlorin  (cytosol)
   Genes: FAFGDGMC_03531 or FAFGDGMC_04963 or FAFGDGMC_05715

13. Sirohydrochlorin ferrochelatase, EC 4.99.1.4
   Fe2+ + Sirohydrochlorin => 3 H+ + Siroheme  (cytosol)
   Genes: FAFGDGMC_03531 or FAFGDGMC_04963 or FAFGDGMC_05715

14. Uroporphyrinogen decarboxylase (uroporphyrinogen III), EC 4.1.1.37
   4 H+ + Uroporphyrinogen III => 4 CO2 + Coproporphyrinogen III  (cytosol)
   Genes: FAFGDGMC_02886

15. Coproporphyrinogen oxidase (O2 required), EC 1.3.3.3
   Coproporphyrinogen III + 2 H+ + O2 => 2 CO2 + 2 H2O + Protoporphyrinogen IX  (cytosol)
   Genes: FAFGDGMC_02797

16. Protoporphyrinogen oxidase (aerobic), EC 1.3.3.4
   1.5 O2 + Protoporphyrinogen IX => 3 H2O + Protoporphyrin  (cytosol)
   Genes: FAFGDGMC_02884 or FAFGDGMC_03457

17. GSEALD
   L-Glutamate 1-semialdehyde + H2O + NADP+ => L-Glutamate + 2 H+ + NADPH  (cytosol)

18. 4-amino-4-deoxychorismate synthase, EC 2.6.1.85
   Chorismate + L-Glutamine => 4-amino-4-deoxychorismate + L-Glutamate  (cytosol)
   Genes: FAFGDGMC_05658 and FAFGDGMC_05659

19. 4-aminobenzoate synthase, EC 4.1.3.38
   4-amino-4-deoxychorismate => 4-Aminobenzoate + H+ + Pyruvate  (cytosol)
   Genes: FAFGDGMC_05055 or FAFGDGMC_05657

20. 1-deoxy-D-xylulose 5-phosphate synthase, EC 2.2.1.7
   Glyceraldehyde 3-phosphate + H+ + Pyruvate => CO2 + 1-deoxy-D-xylulose 5-phosphate  (cytosol)
   Genes: FAFGDGMC_05856

21. 1-deoxy-D-xylulose reductoisomerase, EC 1.1.1.267
   1-deoxy-D-xylulose 5-phosphate + H+ + NADPH => 2-C-methyl-D-erythritol 4-phosphate + NADP+  (cytosol)
   Genes: FAFGDGMC_02525

22. 2-C-methyl-D-erythritol 4-phosphate cytidylyltransferase, EC 2.7.7.60
   2-C-methyl-D-erythritol 4-phosphate + CTP + H+ => 4-(cytidine 5'-diphospho)-2-C-methyl-D-erythritol + Diphosphate  (cytosol)
   Genes: FAFGDGMC_06146

23. 4-(cytidine 5'-diphospho)-2-C-methyl-D-erythritol kinase, EC 2.7.1.148
   4-(cytidine 5'-diphospho)-2-C-methyl-D-erythritol + ATP => 2-phospho-4-(cytidine 5'-diphospho)-2-C-methyl-D-erythritol + ADP + H+  (cytosol)
   Genes: FAFGDGMC_05703

24. 2-C-methyl-D-erythritol 2,4-cyclodiphosphate synthase, EC 4.6.1.12
   2-phospho-4-(cytidine 5'-diphospho)-2-C-methyl-D-erythritol => 2-C-methyl-D-erythritol 2,4-cyclodiphosphate + CMP  (cytosol)
   Genes: FAFGDGMC_06145

25. 2C-methyl-D-erythritol 2,4 cyclodiphosphate dehydratase
   2-C-methyl-D-erythritol 2,4-cyclodiphosphate + NADH => 1-hydroxy-2-methyl-2-(E)-butenyl 4-diphosphate + H2O + NAD+  (cytosol)
   Genes: FAFGDGMC_04955

26. 1-hydroxy-2-methyl-2-(E)-butenyl 4-diphosphate reductase (dmpp), EC 1.17.1.2
   1-hydroxy-2-methyl-2-(E)-butenyl 4-diphosphate + H+ + NADH => Dimethylallyl diphosphate + H2O + NAD+  (cytosol)
   Genes: FAFGDGMC_00726 or FAFGDGMC_04472

27. Dimethylallyltranstransferase, EC 2.5.1.1
   Dimethylallyl diphosphate + Isopentenyl diphosphate => Geranyl diphosphate + Diphosphate  (cytosol)
   Genes: FAFGDGMC_05857

28. Geranyltranstransferase, EC 2.5.1.10
   Geranyl diphosphate + Isopentenyl diphosphate => Farnesyl diphosphate + Diphosphate  (cytosol)
   Genes: FAFGDGMC_05857

29. Octaprenyl pyrophosphate synthase, EC 2.5.1.90
   Farnesyl diphosphate + 5 Isopentenyl diphosphate => All-trans-Octaprenyl diphosphate + 5 Diphosphate  (cytosol)

30. 1,4-dihydroxy-2-naphthoate octaprenyltransferase, EC 2.5.1.74
   1,4-Dihydroxy-2-naphthoate + H+ + All-trans-Octaprenyl diphosphate => 2-Demethylmenaquinol 8 + CO2 + Diphosphate  (cytosol)
   Genes: FAFGDGMC_04247 or (FAFGDGMC_00703 and FAFGDGMC_00704)

31. Hydroxybenzoate octaprenyltransferase, EC 2.5.1.39
   4-Hydroxybenzoate + All-trans-Octaprenyl diphosphate => 3-Octaprenyl-4-hydroxybenzoate + Diphosphate  (cytosol)

32. Octaprenyl-hydroxybenzoate decarboxylase, EC 4.1.1.98
   3-Octaprenyl-4-hydroxybenzoate + H+ => 2-Octaprenylphenol + CO2  (cytosol)
   Genes: FAFGDGMC_05624

33. 2-Octaprenylphenol hydroxylase
   2-Octaprenylphenol + 0.5 O2 => 2-Octaprenyl-6-hydroxyphenol  (cytosol)
   Genes: FAFGDGMC_02950

34. Undecaprenyl diphosphate synthase, EC 2.5.1.31
   Farnesyl diphosphate + 8 Isopentenyl diphosphate + H+ => 8 Diphosphate + Undecaprenyl diphosphate  (cytosol)

35. Isopentenyl-diphosphate D-isomerase, EC 5.3.3.2
   Isopentenyl diphosphate <=> Dimethylallyl diphosphate  (cytosol)
   Genes: FAFGDGMC_04006 or FAFGDGMC_04938

36. 1-hydroxy-2-methyl-2-(E)-butenyl 4-diphosphate reductase (ipdp), EC 1.17.1.2
   1-hydroxy-2-methyl-2-(E)-butenyl 4-diphosphate + H+ + NADH => H2O + Isopentenyl diphosphate + NAD+  (cytosol)
   Genes: FAFGDGMC_00726 or FAFGDGMC_04472

37. Thiazole phosphate synthesis
   ATP + L-Cysteine + 1-deoxy-D-xylulose 5-phosphate + L-Tyrosine => 4-Hydroxy-benzyl alcohol + 4-Methyl-5-(2-phosphoethyl)-thiazole + L-Alanine + AMP + CO2 + H2O + H+ + Diphosphate  (cytosol)
   Genes: FAFGDGMC_04045 or FAFGDGMC_05028

38. Thiamine-phosphate diphosphorylase, EC 2.5.1.3
   2-Methyl-4-amino-5-hydroxymethylpyrimidine diphosphate + 4-Methyl-5-(2-phosphoethyl)-thiazole + H+ => Diphosphate + Thiamin monophosphate  (cytosol)
   Genes: FAFGDGMC_03190

39. Thiamine-phosphate kinase, EC 2.7.4.16
   ATP + Thiamin monophosphate => ADP + Thiamine diphosphate  (cytosol)
   Genes: FAFGDGMC_05907

40. Thiamin pyrophosphatase, EC 3.6.1.-, 3.6.1.15
   H2O + Thiamine diphosphate => H+ + Phosphate + Thiamin monophosphate  (cytosol)
   Genes: FAFGDGMC_02971 or FAFGDGMC_04945

41. Alanine transaminase
   L-Alanine + Pyridoxal 5'-phosphate => Pyridoxamine 5'-phosphate + Pyruvate  (cytosol)
   Genes: FAFGDGMC_04627

42. Pyridoxamine 5'-phosphate oxidase, EC 1.4.3.5
   H2O + O2 + Pyridoxamine 5'-phosphate => Hydrogen peroxide + Ammonium + Pyridoxal 5'-phosphate  (cytosol)

43. D-alanine transaminase
   D-Alanine + Pyridoxal 5'-phosphate => Pyridoxamine 5'-phosphate + Pyruvate  (cytosol)
   Genes: FAFGDGMC_04627

44. Pyridoxal 5-phosphate phosphatase, EC 3.1.3.74
   H2O + Pyridoxal 5'-phosphate => Phosphate + Pyridoxal  (cytosol)
   Genes: FAFGDGMC_02349 or FAFGDGMC_02833 or FAFGDGMC_02942

45. Adenosyl cobinamide kinase, EC 2.7.1.156
   Adenosyl cobinamide + ATP => Adenosyl cobinamide phosphate + ADP + H+  (cytosol)
   Genes: FAFGDGMC_02642

46. Adenosylmethionine-8-amino-7-oxononanoate transaminase, EC 2.6.1.62
   8-Amino-7-oxononanoate + S-Adenosyl-L-methionine <=> S-Adenosyl-4-methylthio-2-oxobutanoate + 7,8-Diaminononanoate  (cytosol)
   Genes: FAFGDGMC_02269 or FAFGDGMC_04260

47. S-adenosylmethione:2-demethylmenaquinone methyltransferase
   2-Demethylmenaquinone 8 + S-Adenosyl-L-methionine => S-Adenosyl-L-homocysteine + H+ + Menaquinone 8  (cytosol)
   Genes: FAFGDGMC_03653

48. Aspartate 1-decarboxylase, EC 4.1.1.11, 4.1.1.15
   L-Aspartate + H+ => Beta-Alanine + CO2  (cytosol)
   Genes: FAFGDGMC_00663

49. Pantothenate synthase, EC 6.3.2.1
   Beta-Alanine + ATP + (R)-Pantoate => AMP + H+ + (R)-Pantothenate + Diphosphate  (cytosol)
   Genes: FAFGDGMC_00664

50. Pantothenate kinase, EC 2.7.1.33
   ATP + (R)-Pantothenate => D-4'-Phosphopantothenate + ADP + H+  (cytosol)
   Genes: FAFGDGMC_05663

51. Biotin synthase, EC 2.8.1.6
   Dethiobiotin + 2 Sulfur <=> Biotin + Hydrogen sulfide  (cytosol)

52. Chorismate pyruvate lyase, EC 4.1.3.40
   Chorismate => 4-Hydroxybenzoate + Pyruvate  (cytosol)

53. Cob I yrinate a c diamide adenosyltransferase 1
   ATP + Cob-I-yrinate-a-c-diamide + H+ <=> Adenosyl-cobyrinate-a-c-diamide + Inorganic triphosphate  (cytosol)
   Genes: FAFGDGMC_01050

54. 3,4-Dihydroxy-2-butanone-4-phosphate synthase, EC 4.1.99.12
   D-Ribulose 5-phosphate => 3,4-dihydroxy-2-butanone 4-phosphate + Formate  (cytosol)
   Genes: FAFGDGMC_01090 or FAFGDGMC_03094 or FAFGDGMC_05813

55. Riboflavin synthase, EC 2.5.1.78, 2.5.1.9
   4-(1-D-Ribitylamino)-5-aminouracil + 3,4-dihydroxy-2-butanone 4-phosphate => 6,7-Dimethyl-8-(1-D-ribityl)lumazine + 2 H2O + Phosphate  (cytosol)
   Genes: FAFGDGMC_05812 or FAFGDGMC_05814 or (FAFGDGMC_05812 and FAFGDGMC_05814)

56. Riboflavin synthase, EC 2.5.1.9
   2 6,7-Dimethyl-8-(1-D-ribityl)lumazine => 4-(1-D-Ribitylamino)-5-aminouracil + Riboflavin C17H20N4O6  (cytosol)
   Genes: FAFGDGMC_05812 or (FAFGDGMC_05812 and FAFGDGMC_05814)

57. Flavin reductase (NAD), EC 1.5.1.36, 1.5.1.41
   H+ + NADH + Riboflavin C17H20N4O6 => NAD+ + Reduced riboflavin  (cytosol)

58. Riboflavin kinase, EC 2.7.1.26
   ATP + Riboflavin C17H20N4O6 => ADP + FMN C17H19N4O9P + H+  (cytosol)
   Genes: FAFGDGMC_02537

59. FMN adenylyltransferase, EC 2.7.7.2
   ATP + FMN C17H19N4O9P + H+ => FAD + Diphosphate  (cytosol)
   Genes: FAFGDGMC_02537

60. FMN reductase, EC 1.5.1.-, 1.5.1.36, 1.5.1.39, 1.5.1.41, 1.5.1.42
   FMN C17H19N4O9P + H+ + NADH => Reduced FMN + NAD+  (cytosol)
   Genes: FAFGDGMC_01127 or FAFGDGMC_02232 or FAFGDGMC_05411

61. FMN reductase, EC 1.5.1.-, 1.5.1.38, 1.5.1.39
   FMN C17H19N4O9P + H+ + NADPH => Reduced FMN + NADP+  (cytosol)
   Genes: FAFGDGMC_02232 or FAFGDGMC_05411

62. 2 3 dihydroxybenzoylserine hydrolase
   2,3-dihydroxybenzoylserine + H2O => 2,3-Dihydroxybenzoate + L-Serine  (cytosol)

63. 2,3-dihydro-2,3-dihydroxybenzoate dehydrogenase, EC 1.3.1.28
   2,3-Dihydro-2,3-dihydroxybenzoate + NAD+ <=> 2,3-Dihydroxybenzoate + H+ + NADH  (cytosol)
   Genes: FAFGDGMC_01300 or FAFGDGMC_06060

64. (L-seryl)adenylate synthase
   ATP + H+ + L-Serine <=> Diphosphate + L-seryl-AMP  (cytosol)
   Genes: FAFGDGMC_06066

65. 1,4-dihydroxy-2-napthoyl-CoA synthase
   H+ + O-Succinylbenzoyl-CoA => 1,4-dihydroxy-2-napthoyl-CoA + H2O  (cytosol)

66. 1,4-dihydroxy-2-napthoyl-CoA thioesterase
   1,4-dihydroxy-2-napthoyl-CoA + H2O => CoA + 1,4-Dihydroxy-2-naphthoate + H+  (cytosol)
   Genes: FAFGDGMC_01098 or FAFGDGMC_04578 or FAFGDGMC_04925

67. Erythrose 4-phosphate dehydrogenase, EC 1.2.1.72
   D-Erythrose 4-phosphate + H2O + NAD+ <=> 4-Phospho-D-erythronate + 2 H+ + NADH  (cytosol)
   Genes: FAFGDGMC_00917

68. GDP diphosphokinase, EC 2.7.6.5
   ATP + GDP => AMP + H+ + Guanosine 3',5'-bis(diphosphate)  (cytosol)
   Genes: FAFGDGMC_02841

69. Guanosine-3',5'-bis(diphosphate) 3'-diphosphatase, EC 3.1.7.2
   H2O + Guanosine 3',5'-bis(diphosphate) => GDP + Diphosphate  (cytosol)
   Genes: FAFGDGMC_02841

70. Glutathione oxidoreductase, EC 1.8.1.7
   Oxidized glutathione + H+ + NADPH <=> 2 Reduced glutathione + NADP+  (cytosol)
   Genes: FAFGDGMC_03923

71. Formaldehyde glutathione ligase (spontaneous), EC 4.4.1.22
   Formaldehyde + Reduced glutathione <=> Hydroxymethylglutathione  (cytosol)
   Genes: none (spontaneous)

72. Formaldehyde dehydrogenase, EC 1.1.1.284
   Hydroxymethylglutathione + NAD+ <=> S-Formylglutathione + H+ + NADH  (cytosol)
   Genes: FAFGDGMC_02215

73. S-Formylglutathione hydralase, EC 3.1.2.12
   S-Formylglutathione + H2O => Formate + Reduced glutathione + H+  (cytosol)
   Genes: FAFGDGMC_01347

74. GTP cyclohydrolase I, EC 3.5.4.16
   GTP + H2O => 2-Amino-4-hydroxy-6-(erythro-1,2,3-trihydroxypropyl)dihydropteridine triphosphate + Formate + H+  (cytosol)
   Genes: FAFGDGMC_01828

75. Dihydroneopterin triphosphate pyrophosphatase, EC 3.6.1.67
   2-Amino-4-hydroxy-6-(erythro-1,2,3-trihydroxypropyl)dihydropteridine triphosphate + H2O => Dihydroneopterin monophosphate + H+ + Diphosphate  (cytosol)
   Genes: FAFGDGMC_01688 or FAFGDGMC_02785 or FAFGDGMC_03825 or FAFGDGMC_04264 or FAFGDGMC_04357 or FAFGDGMC_04931

76. Dihydroneopterin monophosphate dephosphorylase, EC 3.6.1.-
   Dihydroneopterin monophosphate + H2O => Dihydroneopterin + Phosphate  (cytosol)
   Genes: FAFGDGMC_01688 or FAFGDGMC_04357 or FAFGDGMC_04931

77. Dihydroneopterin aldolase reversible, EC 4.1.2.25
   Dihydroneopterin <=> 6-hydroxymethyl dihydropterin + Glycolaldehyde  (cytosol)
   Genes: FAFGDGMC_00164

78. GTP cyclohydrolase II (25drapp), EC 3.5.4.25
   GTP + 3 H2O => 2,5-Diamino-6-(ribosylamino)-4-(3H)-pyrimidinone 5'-phosphate + Formate + 2 H+ + Diphosphate  (cytosol)
   Genes: FAFGDGMC_01090 or FAFGDGMC_03094

79. Diaminohydroxyphosphoribosylaminopryrimidine deaminase (25drapp), EC 3.5.4.26
   2,5-Diamino-6-(ribosylamino)-4-(3H)-pyrimidinone 5'-phosphate + H2O + H+ => 5-Amino-6-(5'-phosphoribosylamino)uracil + Ammonium  (cytosol)
   Genes: FAFGDGMC_05815

80. 5-amino-6-(5-phosphoribosylamino)uracil reductase, EC 1.1.1.193
   5-Amino-6-(5'-phosphoribosylamino)uracil + H+ + NADPH => 5-Amino-6-(5'-phosphoribitylamino)uracil + NADP+  (cytosol)
   Genes: FAFGDGMC_05815

81. Pyrimidine phosphatase, EC 3.1.3.-, 3.1.3.104
   5-Amino-6-(5'-phosphoribitylamino)uracil + H2O => 4-(1-D-Ribitylamino)-5-aminouracil + Phosphate  (cytosol)
   Genes: FAFGDGMC_05812

82. GTP diphosphokinase, EC 2.7.6.5
   ATP + GTP => AMP + Guanosine 3'-diphosphate 5'-triphosphate + H+  (cytosol)
   Genes: FAFGDGMC_05023

83. Guanosine 3'-diphosphate 5'-triphosphate 3'-diphosphatase, EC 3.1.7.2
   Guanosine 3'-diphosphate 5'-triphosphate + H2O => GTP + Diphosphate  (cytosol)

84. Hydroxyethylthiazole kinase, EC 2.7.1.50
   4-Methyl-5-(2-hydroxyethyl)-thiazole + ATP => 4-Methyl-5-(2-phosphoethyl)-thiazole + ADP + H+  (cytosol)

85. Hydroxymethylpyrimidine kinase (ATP), EC 2.7.1.49
   4-Amino-5-hydroxymethyl-2-methylpyrimidine + ATP => 4-Amino-2-methyl-5-phosphomethylpyrimidine + ADP + H+  (cytosol)
   Genes: FAFGDGMC_03186

86. Phosphomethylpyrimidine kinase, EC 2.7.4.7
   4-Amino-2-methyl-5-phosphomethylpyrimidine + ATP => 2-Methyl-4-amino-5-hydroxymethylpyrimidine diphosphate + ADP  (cytosol)
   Genes: FAFGDGMC_00002 or FAFGDGMC_03186

87. 2-Methyl-4-amino-5-hydroxymethylpyrimidine diphosphatase
   2-Methyl-4-amino-5-hydroxymethylpyrimidine diphosphate + H2O => 4-Amino-2-methyl-5-phosphomethylpyrimidine + H+ + Phosphate  (cytosol)
   Genes: FAFGDGMC_02349 or FAFGDGMC_02971

88. Isochorismate synthase, EC 5.4.4.2
   Chorismate <=> Isochorismate  (cytosol)

89. Isochorismatase, EC 3.3.2.1
   H2O + Isochorismate => 2,3-Dihydro-2,3-dihydroxybenzoate + Pyruvate  (cytosol)
   Genes: FAFGDGMC_01941 or FAFGDGMC_01967

90. Lipoyl-adenylate protein ligase
   Lipoyl-AMP => AMP + Lipoate (protein bound)  (cytosol)
   Genes: FAFGDGMC_02826

91. L threonine kinase, EC 2.7.1.177
   ATP + L-Threonine => ADP + H+ + L-Threonine O-3-phosphate  (cytosol)
   Genes: FAFGDGMC_04002 or FAFGDGMC_04061

92. L threonine phosphate decarboxylase, EC 4.1.1.81
   H+ + L-Threonine O-3-phosphate => D-1-Aminopropan-2-ol O-phosphate + CO2  (cytosol)
   Genes: FAFGDGMC_02645

93. 3-methyl-2-oxobutanoate hydroxymethyltransferase, EC 2.1.2.11
   3-Methyl-2-oxobutanoate + H2O + 5,10-Methylenetetrahydrofolate => 2-Dehydropantoate + 5,6,7,8-Tetrahydrofolate  (cytosol)
   Genes: FAFGDGMC_00665

94. 2-dehydropantoate 2-reductase, EC 1.1.1.169
   2-Dehydropantoate + H+ + NADPH => NADP+ + (R)-Pantoate  (cytosol)
   Genes: FAFGDGMC_01145 or FAFGDGMC_04226

95. NAD diphosphatase, EC 3.6.1.22, 3.6.1.9
   H2O + NAD+ => AMP + 2 H+ + NMN  (cytosol)
   Genes: FAFGDGMC_03240 or FAFGDGMC_06220 or FAFGDGMC_06560

96. Nicotinamide-nucleotide adenylyltransferase, EC 2.7.7.1, 2.7.7.18
   ATP + H+ + NMN => NAD+ + Diphosphate  (cytosol)
   Genes: FAFGDGMC_01501 or FAFGDGMC_03258 or FAFGDGMC_04355

97. Nicotinamide-nucleotide amidase, EC 3.5.1.42
   H2O + NMN => Ammonium + Nicotinate D-ribonucleotide  (cytosol)
   Genes: FAFGDGMC_02560

98. NMN nucleosidase, EC 3.2.2.14
   H2O + NMN => H+ + Nicotinamide + Alpha-D-Ribose 5-phosphate  (cytosol)
   Genes: FAFGDGMC_03832

99. NAD kinase, EC 2.7.1.23
   ATP + NAD+ => ADP + H+ + NADP+  (cytosol)
   Genes: FAFGDGMC_05266

100. NAD synthase (nh3), EC 6.3.1.5, 6.3.5.1
   ATP + Deamino-NAD+ + Ammonium => AMP + H+ + NAD+ + Diphosphate  (cytosol)
   Genes: FAFGDGMC_03257 or FAFGDGMC_04746

101. Phosphopantothenoylcysteine decarboxylase, EC 4.1.1.36
   N-((R)-4-Phosphopantothenoyl)-L-cysteine + H+ => CO2 + Pantetheine 4'-phosphate  (cytosol)
   Genes: FAFGDGMC_04068

102. Pantetheine-phosphate adenylyltransferase, EC 2.7.7.3
   ATP + H+ + Pantetheine 4'-phosphate => Dephospho-CoA + Diphosphate  (cytosol)
   Genes: FAFGDGMC_02440

103. Dephospho-CoA kinase, EC 2.7.1.24
   ATP + Dephospho-CoA => ADP + CoA + H+  (cytosol)
   Genes: FAFGDGMC_00956 or FAFGDGMC_06344

104. Quinolinate synthase, EC 2.5.1.72
   Dihydroxyacetone phosphate + Iminoaspartate => 2 H2O + Phosphate + Quinolinate  (cytosol)
   Genes: FAFGDGMC_05666

105. Nicotinate-nucleotide diphosphorylase (carboxylating), EC 2.4.2.19
   2 H+ + 5-Phospho-alpha-D-ribose 1-diphosphate + Quinolinate => CO2 + Nicotinate D-ribonucleotide + Diphosphate  (cytosol)
   Genes: FAFGDGMC_05664

106. Ribosylnicotinamide kinase, EC 2.7.1.22
   ATP + N Ribosylnicotinamide => ADP + H+ + NMN  (cytosol)
   Genes: FAFGDGMC_04355

107. Tyrosine lyase, EC 4.1.99.19
   S-Adenosyl-L-methionine + NADPH + L-Tyrosine => P-Cresol + 5'-Deoxyadenosine + Dehydroglycine + H+ + L-Methionine + NADP+  (cytosol)
   Genes: FAFGDGMC_03188

108. 5'-deoxyadenosine nuclosidase
   5'-Deoxyadenosine + H2O => 5'-deoxyribose + Adenine  (cytosol)
   Genes: FAFGDGMC_03886

109. Pyridoxine 5-phosphate phosphatase, EC 3.1.3.74
   H2O + Pyridoxine 5'-phosphate => Phosphate + Pyridoxine  (cytosol)
   Genes: FAFGDGMC_02833

110. Pyridoxine kinase, EC 2.7.1.35
   ATP + Pyridoxine => ADP + H+ + Pyridoxine 5'-phosphate  (cytosol)

Genes: FAFGDGMC_02349, FAFGDGMC_02971, FAFGDGMC_04633, FAFGDGMC_03886, FAFGDGMC_05055, FAFGDGMC_05657, FAFGDGMC_05658, FAFGDGMC_05659, FAFGDGMC_02642, FAFGDGMC_04627, FAFGDGMC_02269, FAFGDGMC_04260, FAFGDGMC_03653, FAFGDGMC_05815, FAFGDGMC_00663, FAFGDGMC_05703, FAFGDGMC_01050, FAFGDGMC_02797, FAFGDGMC_01090, FAFGDGMC_03094, FAFGDGMC_05813, FAFGDGMC_01300, FAFGDGMC_06060, FAFGDGMC_00216, FAFGDGMC_02554, FAFGDGMC_04569, FAFGDGMC_04974, FAFGDGMC_04247, FAFGDGMC_00703, FAFGDGMC_00704, FAFGDGMC_01098, FAFGDGMC_04578, FAFGDGMC_04925, FAFGDGMC_00164, FAFGDGMC_05656, FAFGDGMC_05857, FAFGDGMC_00726, FAFGDGMC_04472, FAFGDGMC_01688, FAFGDGMC_04357, FAFGDGMC_04931, FAFGDGMC_02785, FAFGDGMC_03825, FAFGDGMC_04264, FAFGDGMC_00956, FAFGDGMC_06344, FAFGDGMC_01145, FAFGDGMC_04226, FAFGDGMC_02525, FAFGDGMC_05856, FAFGDGMC_00917, FAFGDGMC_02215, FAFGDGMC_02537, FAFGDGMC_01127, FAFGDGMC_02232, FAFGDGMC_05411, FAFGDGMC_00768, FAFGDGMC_01844, FAFGDGMC_04967, FAFGDGMC_02841, FAFGDGMC_04961, FAFGDGMC_02647, FAFGDGMC_06144, FAFGDGMC_03923, FAFGDGMC_01828, FAFGDGMC_05023, FAFGDGMC_04964, FAFGDGMC_03186, FAFGDGMC_01941, FAFGDGMC_01967, FAFGDGMC_04006, FAFGDGMC_04938, FAFGDGMC_02826, FAFGDGMC_04002, FAFGDGMC_04061, FAFGDGMC_04955, FAFGDGMC_06145, FAFGDGMC_06146, FAFGDGMC_00665, FAFGDGMC_03240, FAFGDGMC_06220, FAFGDGMC_06560, FAFGDGMC_05266, FAFGDGMC_03257, FAFGDGMC_04746, FAFGDGMC_01501, FAFGDGMC_03258, FAFGDGMC_04355, FAFGDGMC_02560, FAFGDGMC_03832, FAFGDGMC_05664, FAFGDGMC_05624, FAFGDGMC_02950, FAFGDGMC_00664, FAFGDGMC_02833, FAFGDGMC_05812, FAFGDGMC_00002, FAFGDGMC_05663, FAFGDGMC_04966, FAFGDGMC_04068, FAFGDGMC_02884, FAFGDGMC_03457, FAFGDGMC_02440, FAFGDGMC_02942, FAFGDGMC_05666, FAFGDGMC_05814, FAFGDGMC_06066, FAFGDGMC_01347, FAFGDGMC_03531, FAFGDGMC_04963, FAFGDGMC_05715, FAFGDGMC_04945, FAFGDGMC_02645, FAFGDGMC_04045, FAFGDGMC_05028, FAFGDGMC_05907, FAFGDGMC_03190, FAFGDGMC_03188, FAFGDGMC_04965, FAFGDGMC_02886